filtered-Reactions.tbl (DriesClose/Validation-PaRMMoSaHN): S-(6-hydroxy-4-methylhexan-4-yl)-L-cysteinylglycine degradation
Organism: an organism or community that the file does not name
7 reactions and 3 genes.

1. L-Cysteine hydrogen-sulfide-lyase (deaminating; pyruvate-forming), EC 4.4.1.1, 4.2.1.15
   H2O + L-Cysteine => H+ + Pyruvate + NH3 + H2S  (cytosol)
   Genes: MAHDIM_00730 or MAHDIM_04655 or MAHDIM_11165

2. L-Cystine L-Cysteine-lyase (deaminating), EC 4.4.1.1, 4.2.1.15
   H2O + L-Cystine <=> Pyruvate + NH3 + Thiocysteine  (cytosol)
   Genes: MAHDIM_00730 or MAHDIM_04655 or MAHDIM_11165

3. Cystathionine L-homocysteine-lyase (deaminating), EC 4.4.1.13, 4.4.1.6, 4.4.1.8
   H2O + Cystathionine => Pyruvate + NH3 + Homocysteine  (cytosol)
   Genes: MAHDIM_00730 or MAHDIM_04655

4. Selenocystathionine L-homocysteine-lyase (deaminating), EC 4.4.1.13, 4.4.1.6, 4.4.1.8
   H2O + Selenocystathionine => Pyruvate + NH3 + Selenohomocysteine  (cytosol)
   Genes: MAHDIM_00730 or MAHDIM_04655

5. S-Alkyl-L-cysteine alkylthiol-lyase (deaminating), EC 4.4.1.13, 4.4.1.6, 4.4.1.8
   H2O + H+ + S-Alkyl-L-cysteine => Pyruvate + NH3 + Alkyl thiol  (cytosol)
   Genes: MAHDIM_00730 or MAHDIM_04655

6. RS-CH2-CH(NH3+)COO- thiol-lyase (deaminating), EC 4.4.1.13, 4.4.1.6, 4.4.1.8
   H2O + H+ + S-Aryl-L-cysteine => Pyruvate + NH3 + RSH  (cytosol)
   Genes: MAHDIM_00730 or MAHDIM_04655

7. L-cystathionine L-homocysteine-lyase (deaminating; pyruvate-forming), EC 4.4.1.13, 4.4.1.6, 4.4.1.8
   H2O + (2R)-2-azaniumyl-4-{[(2R)-2-azaniumyl-2-carboxylatoethyl]sulfanyl}butanoate => Pyruvate + NH3 + Homocysteine  (cytosol)
   Genes: MAHDIM_00730 or MAHDIM_04655